Channel-type facilitator in an organism or community that the file does not name
Subsystem of SRR9220606.asm1 (Gibbons-Lab/2021_microbiome_course_data), a genome-scale metabolic model of an organism or community that the file does not name. It holds 3 reactions and 10 genes.
The model file names no subsystems; reactions are grouped by the subsystem or pathway that their identifiers have in BiGG, VMH, KEGG or MetaCyc, so a group may be only a fragment of its pathway.

1. Potassium transport out via proton antiport (Kt3r)
   H+ [extracellular space] + Potassium [cytosol] → H+ [cytosol] + Potassium [extracellular space]
   Genes: k141_949_179
   Rhea 29467, 29468; MetaNetX MNXR100939

2. Nitrite transport, extracellular (NARK)
   Nitrite [cytosol] ⇌ Nitrite [extracellular space]
   Genes: k141_249_6 or k141_449_31 or k141_61_79 or k141_813_65 or k141_965_81
   Rhea 28983, 28984; MetaNetX MNXR101912

3. Cation Diffusion Facilitator (Cdf) Tcdb:2.A.4.2.3 (r2465_1)
   Zinc [extracellular space] → Zinc [cytosol]
   Genes: k141_1067_17 or k141_12_31 or k141_247_41 or k141_832_48

Genes: k141_949_179, k141_249_6, k141_449_31, k141_61_79, k141_813_65, k141_965_81, k141_1067_17, k141_12_31, k141_247_41, k141_832_48